One subsystem of Path2Models BMID000000140923, a genome-scale metabolic model of Mycobacterium tuberculosis (strain ATCC 25177 / H37Ra): 23 reactions and 30 genes.
The model assigns no subsystems; reactions are grouped by the KEGG pathway of their KEGG reaction, so a group may be only a fragment of its pathway. Arrows are two-way because the pipeline did not curate directions.

reaction | equation | compartment | EC | gene rule | PMID
L-aspartate:oxygen oxidoreductase | H(+) + hydrogen peroxide + Iminoaspartate <=> dioxygen + L-aspartate(1-) | intracellular | 1.4.3.16 | MRA_1605 or MetaCyc_GJ8N_1655_MONOMER | -
L-aspartate:NADP+ oxidoreductase (deaminating) | H(+) + H(+) + Iminoaspartate + NADPH <=> L-aspartate(1-) + NADP(+) | intracellular | 1.4.1.21 | MRA_1605 | -
L-aspartate:NAD+ oxidoreductase (deaminating) | H(+) + H(+) + NADH(2-) + Iminoaspartate <=> L-aspartate(1-) + NAD(+) | intracellular | 1.4.1.21 | MRA_1605 | -
Deamido-NAD+:L-glutamine amido-ligase (AMP-forming) | H2O + ATP + deamido-NAD(2-) + L-glutamine zwitterion <=> H(+) + diphosphate(3-) + AMP + NAD(+) + L-glutamate | intracellular | 6.3.1.5, 6.3.5.1 | MRA_2464 or MetaCyc_GJ8N_2545_MONOMER | -
NAD+ phosphohydrolase | H2O + NAD(+) <=> 2 H(+) + AMP + beta-nicotinamide D-ribonucleotide | intracellular | 3.6.1.22, 3.6.1.9, 6.5.1.2 | MRA_3236 or MetaCyc_GJ8N_3344_MONOMER | -
ATP:nicotinamide-nucleotide adenylyltransferase | H(+) + ATP + beta-nicotinamide D-ribonucleotide <=> diphosphate(3-) + NAD(+) | intracellular | 2.7.7.1, 2.7.7.18 | MRA_2447 | -
ATP:NAD+ 2'-phosphotransferase | H(+) + NADP(+) + ADP <=> ATP + NAD(+) | intracellular | 2.7.1.23 | MRA_1704 or MRA_0163 or MRA_0164 or MRA_0165 or MRA_2741 or MetaCyc_GJ8N_1758_MONOMER | -
NADPH:NAD+ oxidoreductase | NADPH + NAD(+) <=> NADH(2-) + NADP(+) | intracellular | 1.6.1.1, 1.6.1.2 | MRA_2741 or MRA_0163 or MRA_0164 or MRA_0165 or MRA_1704 or MetaCyc_GJ8N_167_MONOMER or MetaCyc_GJ8N_2835_MONOMER | -
NADP+ 2'-phosphohydrolase | H2O + NADP(+) <=> NAD(+) + phosphate | intracellular | 3.1.3.- | - | -
deamido-NAD+:ammonia ligase (AMP-forming) | H(+) + diphosphate(3-) + AMP + NAD(+) <=> NH4(+) + ATP + deamido-NAD(2-) | intracellular | 6.3.1.5, 6.3.5.1 | MRA_2464 or MetaCyc_GJ8N_2545_MONOMER | -
Deamino-NAD+ nucleotidohydrolase | H2O + deamido-NAD(2-) <=> 2 H(+) + AMP + nicotinate beta-D-ribonucleotide | intracellular | 3.6.1.22, 3.6.1.9 | MRA_3236 | -
Nicotinate-nucleotide:pyrophosphate phosphoribosyltransferase (carboxylating) | 2 H(+) + 5-phosphoribosyl diphosphate + quinolinate(2-) <=> diphosphate(3-) + CO(2) + nicotinate beta-D-ribonucleotide | intracellular | 2.4.2.19 | MRA_1606 or MetaCyc_GJ8N_1656_MONOMER | -
ATP:nicotinamide-nucleotide adenylyltransferase | H(+) + nicotinate beta-D-ribonucleotide + ATP <=> diphosphate(3-) + deamido-NAD(2-) | intracellular | 2.7.7.1, 2.7.7.18 | MRA_2447 or MetaCyc_GJ8N_2527_MONOMER | -
Nicotinate D-ribonucleotide:diphosphate phosphoribosyltransferase | H(+) + nicotinate + 5-phosphoribosyl diphosphate <=> diphosphate(3-) + nicotinate beta-D-ribonucleotide | intracellular | 2.4.2.11 | MRA_0580 or MRA_1338 or MetaCyc_GJ8N_590_MONOMER or MetaCyc_GJ8N_1383_MONOMER | -
Nicotinamide-D-ribonucleotide amidohydrolase | H2O + beta-nicotinamide D-ribonucleotide <=> NH4(+) + nicotinate beta-D-ribonucleotide | intracellular | 3.5.1.42 | - | -
Nicotinamide amidohydrolase | H2O + nicotinamide <=> NH4(+) + nicotinate | intracellular | 3.5.1.19 | MRA_2058 or MetaCyc_GJ8N_2124_MONOMER or MetaCyc_GJ8N_3455_MONOMER or MetaCyc_GJ8N_3524_MONOMER | -
Nicotinate D-ribonucleoside:orthophosphate ribosyltransferase | H(+) + nicotinate + alpha-D-ribose 1-phosphate(2-) <=> beta-D-ribosylnicotinate + phosphate | intracellular | 2.4.2.1 | MRA_3348 | -
NAD nucleosidase, mitochondrial | H2O + NAD(+) <=> H(+) + nicotinamide + ADP-D-ribose | intracellular | 3.2.2.5, 3.2.2.6, 3.5.1.- | - | -
N-ribosylnicotinamide ribohydrolase | H(+) + nicotinamide + beta-D-ribose <=> beta-nicotinamide D-riboside + H2O | intracellular | 3.2.2.1, 3.2.2.3 | MRA_3432 | -
N-Ribosylnicotinamide:orthophosphate ribosyltransferase | H(+) + nicotinamide + alpha-D-ribose 1-phosphate(2-) <=> beta-nicotinamide D-riboside + phosphate | intracellular | 2.4.2.1 | MRA_3348 | -
Nicotinamide ribonucleotide phosphohydrolase | H2O + beta-nicotinamide D-ribonucleotide <=> beta-nicotinamide D-riboside + phosphate | intracellular | 3.1.3.5 | - | -
Nicotinamide D-ribonucleotide phosphoribohydrolase | H2O + beta-nicotinamide D-ribonucleotide <=> H(+) + nicotinamide + D-ribose 5-phosphate | intracellular | 3.2.2.14 | - | -
glycerone phosphate:iminosuccinate alkyltransferase (cyclizing) | Iminoaspartate + glycerone phosphate <=> 2 H2O + quinolinate(2-) + phosphate | intracellular | 2.5.1.72 | MRA_1604 or MetaCyc_GJ8N_1654_MONOMER | -

Subsystem: Nicotinate and nicotinamide metabolism